One subsystem of AGORA2 Acinetobacter haemolyticus CIP 64 3, a genome-scale metabolic model of Acinetobacter haemolyticus CIP 64 3, version 2.01: 4 reactions and 2 genes.

1. Coniferyl aldehyde:NADP oxidoreductase
   Coniferaldehyde + Water + Nicotinamide adenine dinucleotide phosphate ⇌ Ferulate + 2 proton + Nicotinamide adenine dinucleotide phosphate - reduced  (cytosol)
   Genes: F927_RS03535 or WP_005081513.1

2. Coniferyl aldehyde:NAD oxidoreductase
   Coniferaldehyde + Water + Nicotinamide adenine dinucleotide ⇌ Ferulate + 2 proton + Nicotinamide adenine dinucleotide - reduced  (cytosol)
   Genes: WP_005081513.1 or F927_RS03535

3. sinapoyl aldehyde:NADP oxidoreductase
   Water + Nicotinamide adenine dinucleotide phosphate + Sinapaldehyde ⇌ 2 proton + Nicotinamide adenine dinucleotide phosphate - reduced + Sinapate  (cytosol)
   Genes: F927_RS03535 or WP_005081513.1

4. sinapoyl aldehyde:NAD oxidoreductase
   Water + Nicotinamide adenine dinucleotide + Sinapaldehyde ⇌ 2 proton + Nicotinamide adenine dinucleotide - reduced + Sinapate  (cytosol)
   Genes: WP_005081513.1 or F927_RS03535

Genes: F927_RS03535, WP_005081513.1

Subsystem: Phenylpropanoid biosynthesis